Nucleotide salvage pathway in Bifidobacterium breve MCC 0305
Subsystem of AGORA2 Bifidobacterium breve MCC 0305, a genome-scale metabolic model of Bifidobacterium breve MCC 0305, version 2.01. It holds 4 reactions and 3 genes.

1. Adenine Phosphoribosyltransferase (ADPT), EC 2.4.2.7, 2.4.2.8
   Adenine + 5-Phospho-alpha-D-ribose 1-diphosphate => AMP + Diphosphate  (cytosol)
   Genes: BBM0305_RS02840

2. Guanine Phosphoribosyltransferase (GUAPRT), EC 2.4.2.22, 2.4.2.7, 2.4.2.8
   Guanine + 5-Phospho-alpha-D-ribose 1-diphosphate => GMP + Diphosphate  (cytosol)
   Genes: BBM0305_RS01705

3. Hypoxanthine Phosphoribosyltransferase (Hypoxanthine) (HXPRT), EC 2.4.2.8
   Hypoxanthine + 5-Phospho-alpha-D-ribose 1-diphosphate => IMP + Diphosphate  (cytosol)
   Genes: BBM0305_RS01705

4. uracil phosphoribosyltransferase (UPPRT), EC 2.4.2.9
   5-Phospho-alpha-D-ribose 1-diphosphate + uracil => Diphosphate + UMP  (cytosol)
   Genes: unknown gene and BBM0305_RS00370

Genes: BBM0305_RS02840, BBM0305_RS01705, BBM0305_RS00370